# Fatty acid metabolism - Mycteria americana (wood stork) (part 1 of 2)
KEGG pathway mame01212
Organism: Mycteria americana (wood stork) (Eukaryotes > Animals > Birds > other Neoaves)
Genes are placed on KEGG's reference pathway by orthology. The organism may not use every step.
Only part of this genome's gene assignments is listed here.
Class: Pathway map

Fatty acid biosynthesis, elongation (module M00083, complete in this genome):
Step 1: Acetyl-[acyl-carrier protein] + Malonyl-[acyl-carrier protein] => Acetoacetyl-[acp]. Acetyl-[acyl-carrier protein] + Malonyl-[acyl-carrier protein] <=> Acetoacetyl-[acp] + CO2 + Acyl-carrier protein (R04355, EC 2.3.1.179, 2.3.1.85). Catalysed by fatty acid synthase, animal type: FASN (142417965); 3-oxoacyl-[acyl-carrier-protein] synthase II: OXSM (142405562).
Step 2: Acetoacetyl-[acp] => (3R)-3-Hydroxybutanoyl-[acyl-carrier protein]. (3R)-3-Hydroxybutanoyl-[acyl-carrier protein] + NADP+ <=> Acetoacetyl-[acp] + NADPH + H+ (R04533, EC 2.3.1.85, 1.1.1.-). Catalysed by fatty acid synthase, animal type: FASN; carbonyl reductase 4 / 3-oxoacyl-[acyl-carrier protein] reductase beta subunit: CBR4 (142409154).
Step 3: (3R)-3-Hydroxybutanoyl-[acyl-carrier protein] => But-2-enoyl-[acyl-carrier protein]. (3R)-3-Hydroxybutanoyl-[acyl-carrier protein] <=> But-2-enoyl-[acyl-carrier protein] + H2O (R04428, EC 2.3.1.85, 4.2.1.-). Catalysed by fatty acid synthase, animal type: FASN; 3-hydroxyacyl-thioester dehydratase, animal type: HTD2 (142415708).
Step 4: But-2-enoyl-[acyl-carrier protein] => Butyryl-[acp]. Butyryl-[acp] + NADP+ <=> But-2-enoyl-[acyl-carrier protein] + NADPH + H+ (R04430, EC 2.3.1.85, 1.3.1.-). Catalysed by fatty acid synthase, animal type: FASN; mitochondrial enoyl-[acyl-carrier protein] reductase / trans-2-enoyl-CoA reductase: MECR (142419352).
Step 5: Butyryl-[acp] + Malonyl-[acyl-carrier protein] => 3-Oxohexanoyl-[acp]. Butyryl-[acp] + Malonyl-[acyl-carrier protein] <=> 3-Oxohexanoyl-[acp] + CO2 + Acyl-carrier protein (R04952, EC 2.3.1.179, 2.3.1.85). Catalysed by fatty acid synthase, animal type: FASN; 3-oxoacyl-[acyl-carrier-protein] synthase II: OXSM.
Step 6: 3-Oxohexanoyl-[acp] => (3R)-3-Hydroxyhexanoyl-[acyl-carrier protein]. (3R)-3-Hydroxyhexanoyl-[acyl-carrier protein] + NADP+ <=> 3-Oxohexanoyl-[acp] + NADPH + H+ (R04953, EC 2.3.1.85, 1.1.1.-). Catalysed by fatty acid synthase, animal type: FASN; carbonyl reductase 4 / 3-oxoacyl-[acyl-carrier protein] reductase beta subunit: CBR4.
Step 7: (3R)-3-Hydroxyhexanoyl-[acyl-carrier protein] => trans-Hex-2-enoyl-[acp]. (3R)-3-Hydroxyhexanoyl-[acyl-carrier protein] <=> trans-Hex-2-enoyl-[acp] + H2O (R04954, EC 2.3.1.85, 4.2.1.-). Catalysed by fatty acid synthase, animal type: FASN; 3-hydroxyacyl-thioester dehydratase, animal type: HTD2.
Step 8: trans-Hex-2-enoyl-[acp] => Hexanoyl-[acp]. Hexanoyl-[acp] + NADP+ <=> trans-Hex-2-enoyl-[acp] + NADPH + H+ (R04956, EC 2.3.1.85, 1.3.1.-). Catalysed by fatty acid synthase, animal type: FASN; mitochondrial enoyl-[acyl-carrier protein] reductase / trans-2-enoyl-CoA reductase: MECR.
Step 9: Hexanoyl-[acp] + Malonyl-[acyl-carrier protein] => 3-Oxooctanoyl-[acp]. Hexanoyl-[acp] + Malonyl-[acyl-carrier protein] <=> 3-Oxooctanoyl-[acp] + CO2 + Acyl-carrier protein (R04957, EC 2.3.1.179, 2.3.1.85). Catalysed by fatty acid synthase, animal type: FASN; 3-oxoacyl-[acyl-carrier-protein] synthase II: OXSM.
Step 10: 3-Oxooctanoyl-[acp] => (3R)-3-Hydroxyoctanoyl-[acyl-carrier protein]. (3R)-3-Hydroxyoctanoyl-[acyl-carrier protein] + NADP+ <=> 3-Oxooctanoyl-[acp] + NADPH + H+ (R04536, EC 2.3.1.85, 1.1.1.-). Catalysed by fatty acid synthase, animal type: FASN; carbonyl reductase 4 / 3-oxoacyl-[acyl-carrier protein] reductase beta subunit: CBR4.
Step 11: (3R)-3-Hydroxyoctanoyl-[acyl-carrier protein] => trans-Oct-2-enoyl-[acp]. (3R)-3-Hydroxyoctanoyl-[acyl-carrier protein] <=> trans-Oct-2-enoyl-[acp] + H2O (R04537, EC 2.3.1.85, 4.2.1.-). Catalysed by fatty acid synthase, animal type: FASN; 3-hydroxyacyl-thioester dehydratase, animal type: HTD2.
Step 12: trans-Oct-2-enoyl-[acp] => Octanoyl-[acp]. Octanoyl-[acp] + NADP+ <=> trans-Oct-2-enoyl-[acp] + NADPH + H+ (R04959, EC 2.3.1.85, 1.3.1.-). Catalysed by fatty acid synthase, animal type: FASN; mitochondrial enoyl-[acyl-carrier protein] reductase / trans-2-enoyl-CoA reductase: MECR.
Step 13: Octanoyl-[acp] + Malonyl-[acyl-carrier protein] => 3-Oxodecanoyl-[acp]. Octanoyl-[acp] + Malonyl-[acyl-carrier protein] <=> 3-Oxodecanoyl-[acp] + CO2 + Acyl-carrier protein (R04960, EC 2.3.1.179, 2.3.1.85). Catalysed by fatty acid synthase, animal type: FASN; 3-oxoacyl-[acyl-carrier-protein] synthase II: OXSM.
Step 14: 3-Oxodecanoyl-[acp] => (3R)-3-Hydroxydecanoyl-[acyl-carrier protein]. (3R)-3-Hydroxydecanoyl-[acyl-carrier protein] + NADP+ <=> 3-Oxodecanoyl-[acp] + NADPH (R04534, EC 2.3.1.85, 1.1.1.-). Catalysed by fatty acid synthase, animal type: FASN; carbonyl reductase 4 / 3-oxoacyl-[acyl-carrier protein] reductase beta subunit: CBR4.
Step 15: (3R)-3-Hydroxydecanoyl-[acyl-carrier protein] => trans-Dec-2-enoyl-[acp]. (3R)-3-Hydroxydecanoyl-[acyl-carrier protein] <=> trans-Dec-2-enoyl-[acp] + H2O (R04535, EC 2.3.1.85, 4.2.1.-). Catalysed by fatty acid synthase, animal type: FASN; 3-hydroxyacyl-thioester dehydratase, animal type: HTD2.
Step 16: trans-Dec-2-enoyl-[acp] => Decanoyl-[acp]. Decanoyl-[acp] + NADP+ <=> trans-Dec-2-enoyl-[acp] + NADPH + H+ (R04962, EC 2.3.1.85, 1.3.1.-). Catalysed by fatty acid synthase, animal type: FASN; mitochondrial enoyl-[acyl-carrier protein] reductase / trans-2-enoyl-CoA reductase: MECR.
Step 17: Decanoyl-[acp] + Malonyl-[acyl-carrier protein] => 3-Oxododecanoyl-[acp]. Decanoyl-[acp] + Malonyl-[acyl-carrier protein] <=> 3-Oxododecanoyl-[acp] + CO2 + Acyl-carrier protein (R04963, EC 2.3.1.179, 2.3.1.85). Catalysed by fatty acid synthase, animal type: FASN; 3-oxoacyl-[acyl-carrier-protein] synthase II: OXSM.
Step 18: 3-Oxododecanoyl-[acp] => (3R)-3-Hydroxydodecanoyl-[acyl-carrier protein]. (3R)-3-Hydroxydodecanoyl-[acyl-carrier protein] + NADP+ <=> 3-Oxododecanoyl-[acp] + NADPH + H+ (R04964, EC 2.3.1.85, 1.1.1.-). Catalysed by fatty acid synthase, animal type: FASN; carbonyl reductase 4 / 3-oxoacyl-[acyl-carrier protein] reductase beta subunit: CBR4.
Step 19: (3R)-3-Hydroxydodecanoyl-[acyl-carrier protein] => trans-Dodec-2-enoyl-[acp]. (3R)-3-Hydroxydodecanoyl-[acyl-carrier protein] <=> trans-Dodec-2-enoyl-[acp] + H2O (R04965, EC 2.3.1.85, 4.2.1.-). Catalysed by fatty acid synthase, animal type: FASN; 3-hydroxyacyl-thioester dehydratase, animal type: HTD2.
Step 20: trans-Dodec-2-enoyl-[acp] => Dodecanoyl-[acyl-carrier protein]. Dodecanoyl-[acyl-carrier protein] + NADP+ <=> trans-Dodec-2-enoyl-[acp] + NADPH + H+ (R04725, EC 2.3.1.85, 1.3.1.-). Catalysed by fatty acid synthase, animal type: FASN; mitochondrial enoyl-[acyl-carrier protein] reductase / trans-2-enoyl-CoA reductase: MECR.
Step 21: Dodecanoyl-[acyl-carrier protein] + Malonyl-[acyl-carrier protein] => 3-Oxotetradecanoyl-[acp]. Dodecanoyl-[acyl-carrier protein] + Malonyl-[acyl-carrier protein] <=> 3-Oxotetradecanoyl-[acp] + CO2 + Acyl-carrier protein (R04726, EC 2.3.1.179, 2.3.1.85). Catalysed by fatty acid synthase, animal type: FASN; 3-oxoacyl-[acyl-carrier-protein] synthase II: OXSM.
Step 22: 3-Oxotetradecanoyl-[acp] => (3R)-3-Hydroxytetradecanoyl-[acyl-carrier protein]. (3R)-3-Hydroxytetradecanoyl-[acyl-carrier protein] + NADP+ <=> 3-Oxotetradecanoyl-[acp] + NADPH + H+ (R04566, EC 2.3.1.85, 1.1.1.-). Catalysed by fatty acid synthase, animal type: FASN; carbonyl reductase 4 / 3-oxoacyl-[acyl-carrier protein] reductase beta subunit: CBR4.
Step 23: (3R)-3-Hydroxytetradecanoyl-[acyl-carrier protein] => trans-Tetradec-2-enoyl-[acp]. (3R)-3-Hydroxytetradecanoyl-[acyl-carrier protein] <=> trans-Tetradec-2-enoyl-[acp] + H2O (R04568, EC 2.3.1.85, 4.2.1.-). Catalysed by fatty acid synthase, animal type: FASN; 3-hydroxyacyl-thioester dehydratase, animal type: HTD2.
Step 24: trans-Tetradec-2-enoyl-[acp] => Tetradecanoyl-[acp]. Tetradecanoyl-[acp] + NADP+ <=> trans-Tetradec-2-enoyl-[acp] + NADPH + H+ (R04967, EC 2.3.1.85, 1.3.1.-). Catalysed by fatty acid synthase, animal type: FASN; mitochondrial enoyl-[acyl-carrier protein] reductase / trans-2-enoyl-CoA reductase: MECR.
Step 25: Tetradecanoyl-[acp] + Malonyl-[acyl-carrier protein] => 3-Oxohexadecanoyl-[acp]. Tetradecanoyl-[acp] + Malonyl-[acyl-carrier protein] <=> 3-Oxohexadecanoyl-[acp] + CO2 + Acyl-carrier protein (R04968, EC 2.3.1.179, 2.3.1.85). Catalysed by fatty acid synthase, animal type: FASN; 3-oxoacyl-[acyl-carrier-protein] synthase II: OXSM.
Step 26: 3-Oxohexadecanoyl-[acp] => (3R)-3-Hydroxypalmitoyl-[acyl-carrier protein]. (3R)-3-Hydroxypalmitoyl-[acyl-carrier protein] + NADP+ <=> 3-Oxohexadecanoyl-[acp] + NADPH + H+ (R04543, EC 2.3.1.85, 1.1.1.-). Catalysed by fatty acid synthase, animal type: FASN; carbonyl reductase 4 / 3-oxoacyl-[acyl-carrier protein] reductase beta subunit: CBR4.
Step 27: (3R)-3-Hydroxypalmitoyl-[acyl-carrier protein] => trans-Hexadec-2-enoyl-[acp]. (3R)-3-Hydroxypalmitoyl-[acyl-carrier protein] <=> trans-Hexadec-2-enoyl-[acp] + H2O (R04544, EC 2.3.1.85, 4.2.1.-). Catalysed by fatty acid synthase, animal type: FASN; 3-hydroxyacyl-thioester dehydratase, animal type: HTD2.
Step 28: trans-Hexadec-2-enoyl-[acp] => Hexadecanoyl-[acp]. Hexadecanoyl-[acp] + NADP+ <=> trans-Hexadec-2-enoyl-[acp] + NADPH + H+ (R04970, EC 2.3.1.85, 1.3.1.-). Catalysed by fatty acid synthase, animal type: FASN; mitochondrial enoyl-[acyl-carrier protein] reductase / trans-2-enoyl-CoA reductase: MECR.

beta-Oxidation (module M00087, complete in this genome):
Step 1: Palmitoyl-CoA => trans-Hexadec-2-enoyl-CoA. Palmitoyl-CoA + FAD <=> trans-Hexadec-2-enoyl-CoA + FADH2 (R01279, EC 1.3.3.6, 1.3.8.7, 1.3.8.8). Catalysed by acyl-CoA oxidase: ACOX3 (142408919), ACOX1 (142417951); acyl-CoA dehydrogenase: 142404092, ACADM (142412985); long-chain-acyl-CoA dehydrogenase: ACADL (142414829).
Step 2: trans-Hexadec-2-enoyl-CoA <=> (S)-3-Hydroxyhexadecanoyl-CoA. (S)-3-Hydroxyhexadecanoyl-CoA <=> trans-Hexadec-2-enoyl-CoA + H2O (R04738, EC 4.2.1.17). Catalysed by enoyl-CoA hydratase: ECHS1 (142411496); enoyl-CoA hydratase / 3-hydroxyacyl-CoA dehydrogenase / 3,2-trans-enoyl-CoA isomerase: EHHADH (142412411); enoyl-CoA hydratase / long-chain 3-hydroxyacyl-CoA dehydrogenase: HADHA (142407905).
Step 3: (S)-3-Hydroxyhexadecanoyl-CoA <=> 3-Oxopalmitoyl-CoA. (S)-3-Hydroxyhexadecanoyl-CoA + NAD+ <=> 3-Oxopalmitoyl-CoA + NADH + H+ (R04737, EC 1.1.1.211, 1.1.1.35). Catalysed by 3-hydroxyacyl-CoA dehydrogenase: HADH (142409334); enoyl-CoA hydratase / 3-hydroxyacyl-CoA dehydrogenase / 3,2-trans-enoyl-CoA isomerase: EHHADH; enoyl-CoA hydratase / long-chain 3-hydroxyacyl-CoA dehydrogenase: HADHA.
Step 4: 3-Oxopalmitoyl-CoA <=> Tetradecanoyl-CoA + Acetyl-CoA. Tetradecanoyl-CoA + Acetyl-CoA <=> CoA + 3-Oxopalmitoyl-CoA (R03991, EC 2.3.1.16). Catalysed by acetyl-CoA acyltransferase 2: ACAA2 (142402923); acetyl-CoA acyltransferase: HADHB (142407898); acetyl-CoA acyltransferase 1: ACAA1 (142405242).
Step 5: Tetradecanoyl-CoA => trans-Tetradec-2-enoyl-CoA. Tetradecanoyl-CoA + FAD <=> trans-Tetradec-2-enoyl-CoA + FADH2 (R03990, EC 1.3.3.6, 1.3.8.7, 1.3.8.8). Catalysed by acyl-CoA oxidase: ACOX3, ACOX1; acyl-CoA dehydrogenase: 142404092, ACADM; long-chain-acyl-CoA dehydrogenase: ACADL.
Step 6: trans-Tetradec-2-enoyl-CoA <=> (S)-3-Hydroxytetradecanoyl-CoA. (S)-3-Hydroxytetradecanoyl-CoA <=> trans-Tetradec-2-enoyl-CoA + H2O (R04740, EC 4.2.1.17). Catalysed by enoyl-CoA hydratase: ECHS1; enoyl-CoA hydratase / 3-hydroxyacyl-CoA dehydrogenase / 3,2-trans-enoyl-CoA isomerase: EHHADH; enoyl-CoA hydratase / long-chain 3-hydroxyacyl-CoA dehydrogenase: HADHA.
Step 7: (S)-3-Hydroxytetradecanoyl-CoA <=> 3-Oxotetradecanoyl-CoA. (S)-3-Hydroxytetradecanoyl-CoA + NAD+ <=> 3-Oxotetradecanoyl-CoA + NADH (R04739, EC 1.1.1.211, 1.1.1.35). Catalysed by 3-hydroxyacyl-CoA dehydrogenase: HADH; enoyl-CoA hydratase / 3-hydroxyacyl-CoA dehydrogenase / 3,2-trans-enoyl-CoA isomerase: EHHADH; enoyl-CoA hydratase / long-chain 3-hydroxyacyl-CoA dehydrogenase: HADHA.
Step 8: 3-Oxotetradecanoyl-CoA <=> Lauroyl-CoA + Acetyl-CoA. Lauroyl-CoA + Acetyl-CoA <=> CoA + 3-Oxotetradecanoyl-CoA (R03858, EC 2.3.1.16). Catalysed by acetyl-CoA acyltransferase 2: ACAA2; acetyl-CoA acyltransferase: HADHB; acetyl-CoA acyltransferase 1: ACAA1.
Step 9: Lauroyl-CoA => 2-trans-Dodecenoyl-CoA. Lauroyl-CoA + FAD <=> 2-trans-Dodecenoyl-CoA + FADH2 (R03857, EC 1.3.3.6, 1.3.8.7, 1.3.8.8). Catalysed by acyl-CoA oxidase: ACOX3, ACOX1; acyl-CoA dehydrogenase: 142404092, ACADM; long-chain-acyl-CoA dehydrogenase: ACADL.
Step 10: 2-trans-Dodecenoyl-CoA <=> (S)-3-Hydroxydodecanoyl-CoA. (S)-3-Hydroxydodecanoyl-CoA <=> 2-trans-Dodecenoyl-CoA + H2O (R04170, EC 4.2.1.17). Catalysed by enoyl-CoA hydratase: ECHS1; enoyl-CoA hydratase / 3-hydroxyacyl-CoA dehydrogenase / 3,2-trans-enoyl-CoA isomerase: EHHADH; enoyl-CoA hydratase / long-chain 3-hydroxyacyl-CoA dehydrogenase: HADHA.
Step 11: (S)-3-Hydroxydodecanoyl-CoA <=> 3-Oxododecanoyl-CoA. (S)-3-Hydroxydodecanoyl-CoA + NAD+ <=> 3-Oxododecanoyl-CoA + NADH + H+ (R04741, EC 1.1.1.211, 1.1.1.35). Catalysed by 3-hydroxyacyl-CoA dehydrogenase: HADH; enoyl-CoA hydratase / 3-hydroxyacyl-CoA dehydrogenase / 3,2-trans-enoyl-CoA isomerase: EHHADH; enoyl-CoA hydratase / long-chain 3-hydroxyacyl-CoA dehydrogenase: HADHA.
Step 12: 3-Oxododecanoyl-CoA <=> Decanoyl-CoA + Acetyl-CoA. Decanoyl-CoA + Acetyl-CoA <=> CoA + 3-Oxododecanoyl-CoA (R04742, EC 2.3.1.16). Catalysed by acetyl-CoA acyltransferase 2: ACAA2; acetyl-CoA acyltransferase: HADHB; acetyl-CoA acyltransferase 1: ACAA1.
Step 13: Decanoyl-CoA => trans-Dec-2-enoyl-CoA. Decanoyl-CoA + FAD <=> trans-Dec-2-enoyl-CoA + FADH2 (R04754, EC 1.3.3.6, 1.3.8.7, 1.3.8.8). Catalysed by acyl-CoA oxidase: ACOX3, ACOX1; acyl-CoA dehydrogenase: 142404092, ACADM; long-chain-acyl-CoA dehydrogenase: ACADL.
Step 14: trans-Dec-2-enoyl-CoA <=> (S)-Hydroxydecanoyl-CoA. (S)-Hydroxydecanoyl-CoA <=> trans-Dec-2-enoyl-CoA + H2O (R04744, EC 4.2.1.17). Catalysed by enoyl-CoA hydratase: ECHS1; enoyl-CoA hydratase / 3-hydroxyacyl-CoA dehydrogenase / 3,2-trans-enoyl-CoA isomerase: EHHADH; enoyl-CoA hydratase / long-chain 3-hydroxyacyl-CoA dehydrogenase: HADHA.
Step 15: (S)-Hydroxydecanoyl-CoA <=> 3-Oxodecanoyl-CoA. (S)-Hydroxydecanoyl-CoA + NAD+ <=> 3-Oxodecanoyl-CoA + NADH + H+ (R04743, EC 1.1.1.211, 1.1.1.35). Catalysed by 3-hydroxyacyl-CoA dehydrogenase: HADH; enoyl-CoA hydratase / 3-hydroxyacyl-CoA dehydrogenase / 3,2-trans-enoyl-CoA isomerase: EHHADH; enoyl-CoA hydratase / long-chain 3-hydroxyacyl-CoA dehydrogenase: HADHA.
Step 16: 3-Oxodecanoyl-CoA <=> Octanoyl-CoA + Acetyl-CoA. Octanoyl-CoA + Acetyl-CoA <=> CoA + 3-Oxodecanoyl-CoA (R03778, EC 2.3.1.16). Catalysed by acetyl-CoA acyltransferase 2: ACAA2; acetyl-CoA acyltransferase: HADHB; acetyl-CoA acyltransferase 1: ACAA1.
Step 17: Octanoyl-CoA => trans-Oct-2-enoyl-CoA. Octanoyl-CoA + FAD <=> trans-Oct-2-enoyl-CoA + FADH2 (R03777, EC 1.3.3.6, 1.3.8.7, 1.3.8.8). Catalysed by acyl-CoA oxidase: ACOX3, ACOX1; acyl-CoA dehydrogenase: 142404092, ACADM; long-chain-acyl-CoA dehydrogenase: ACADL.
Step 18: trans-Oct-2-enoyl-CoA <=> (S)-3-Hydroxyoctanoyl-CoA. (S)-3-Hydroxyoctanoyl-CoA <=> trans-Oct-2-enoyl-CoA + H2O (R04746, EC 4.2.1.17). Catalysed by enoyl-CoA hydratase: ECHS1; enoyl-CoA hydratase / 3-hydroxyacyl-CoA dehydrogenase / 3,2-trans-enoyl-CoA isomerase: EHHADH; enoyl-CoA hydratase / long-chain 3-hydroxyacyl-CoA dehydrogenase: HADHA.
Step 19: (S)-3-Hydroxyoctanoyl-CoA <=> 3-Oxooctanoyl-CoA. (S)-3-Hydroxyoctanoyl-CoA + NAD+ <=> 3-Oxooctanoyl-CoA + NADH + H+ (R04745, EC 1.1.1.211, 1.1.1.35). Catalysed by 3-hydroxyacyl-CoA dehydrogenase: HADH; enoyl-CoA hydratase / 3-hydroxyacyl-CoA dehydrogenase / 3,2-trans-enoyl-CoA isomerase: EHHADH; enoyl-CoA hydratase / long-chain 3-hydroxyacyl-CoA dehydrogenase: HADHA.
Step 20: 3-Oxooctanoyl-CoA <=> Hexanoyl-CoA + Acetyl-CoA. Hexanoyl-CoA + Acetyl-CoA <=> CoA + 3-Oxooctanoyl-CoA (R04747, EC 2.3.1.16). Catalysed by acetyl-CoA acyltransferase 2: ACAA2; acetyl-CoA acyltransferase: HADHB; acetyl-CoA acyltransferase 1: ACAA1.
Step 21: Hexanoyl-CoA => trans-Hex-2-enoyl-CoA. Hexanoyl-CoA + FAD <=> trans-Hex-2-enoyl-CoA + FADH2 (R04751, EC 1.3.3.6, 1.3.8.1, 1.3.8.5, 1.3.8.7, 1.3.8.8). Catalysed by acyl-CoA oxidase: ACOX3, ACOX1; butyryl-CoA dehydrogenase: ACADS (142416436); acyl-CoA dehydrogenase: 142404092, ACADM; long-chain-acyl-CoA dehydrogenase: ACADL; short-chain 2-methylacyl-CoA dehydrogenase: ACADSB (142411093).
Step 22: trans-Hex-2-enoyl-CoA <=> (S)-Hydroxyhexanoyl-CoA. (S)-Hydroxyhexanoyl-CoA <=> trans-Hex-2-enoyl-CoA + H2O (R04749, EC 4.2.1.17). Catalysed by enoyl-CoA hydratase: ECHS1; enoyl-CoA hydratase / 3-hydroxyacyl-CoA dehydrogenase / 3,2-trans-enoyl-CoA isomerase: EHHADH; enoyl-CoA hydratase / long-chain 3-hydroxyacyl-CoA dehydrogenase: HADHA.
